Pathway: Mismatch repair - Bacillus cereus ATCC 10987
KEGG pathway bca03430
Organism: Bacillus cereus ATCC 10987 (Prokaryotes > Bacteria > Bacilli > Bacillus)
Derived from the reference map by orthology, which does not show that the pathway is active here.
Class: Genetic Information Processing > Replication and repair

Genes
* mutS (BCE_3803): DNA mismatch repair protein MutS [K03555]
* BCE_4678: MutS2 family protein [K07456]
* BCE_3499: MutS family protein, putative [K07456]
* mutL (BCE_3802): DNA mismatch repair protein MutL [K03572]
* pcrA (BCE_0334): ATP-dependent DNA helicase PcrA [K03657; EC 5.6.2.4]
* BCE_3516: conserved hypothetical protein [K03657; EC 5.6.2.4]
* BCE_2839: uvrD/Rep helicase family protein [K03657; EC 5.6.2.4]
* BCE_1346: ATP-dependent DNA helicase, UvrD/REP family [K03657; EC 5.6.2.4]
* xseA (BCE_4253): exodeoxyribonuclease VII, large subunit [K03601; EC 3.1.11.6]
* xseB (BCE_4252): exodeoxyribonuclease VII, small subunit [K03602; EC 3.1.11.6]
* recJ (BCE_4493): single-stranded-DNA-specific exonuclease RecJ [K07462; EC 3.1.-.-]
* recJ (BCE_0844): single-stranded-DNA-specific exonuclease RecJ [K07462; EC 3.1.-.-]
* recJ (BCE_4610): single-stranded-DNA-specific exonuclease RecJ [K07462; EC 3.1.-.-]
* ssb (BCE_2228): single-stranded DNA-binding protein [K03111]
* ssb (BCE_5624): single-stranded DNA-binding protein [K03111]
* dnaE (BCE_4735): DNA polymerase III, alpha subunit [K02337; EC 2.7.7.7]
* BCE_3859: DNA polymerase III, alpha subunit, Gram-positive type [K03763; EC 2.7.7.7]
* BCE_3856: DNA polymerase III, alpha subunit, Gram-positive type [K03763; EC 2.7.7.7]
* dnaN (BCE_2720): DNA polymerase III, beta subunit [K02338; EC 2.7.7.7]
* dnaN (BCE_0002): DNA polymerase III, beta subunit [K02338; EC 2.7.7.7]
* dnaN (BCE_A0091): DNA polymerase III, beta subunit [K02338; EC 2.7.7.7]
* dnaX (BCE_0020): DNA polymerase III, gamma and tau subunits [K02343; EC 2.7.7.7]
* BCE_4404: conserved hypothetical protein [K02340; EC 2.7.7.7]
* holB (BCE_0029): DNA polymerase III, delta prime subunit [K02341; EC 2.7.7.7]
* BCE_3631: DNA polymerase III, epsilon subunit, putative [K02342; EC 2.7.7.7]
* ligA (BCE_0335): DNA ligase, NAD-dependent [K01972; EC 6.5.1.2]
